A KEGG organism pathway
Organism: Rhodococcus sp. DK17 (Prokaryotes > Bacteria > Actinomycetota > Rhodococcus)
Genes are placed on KEGG's reference pathway by orthology. The organism may not use every step.
Only part of this genome's gene assignments is listed here.

[Reaction sequence 1 (genes listed for only part of it)]
1. L-Aspartate => 4-Phospho-L-aspartate. Reaction R00480.
2. 4-Phospho-L-aspartate => L-Aspartate 4-semialdehyde. Reaction R02291.
3. L-Aspartate 4-semialdehyde => (2S,4S)-4-Hydroxy-2,3,4,5-tetrahydrodipicolinate. Reaction R10147.
4. (2S,4S)-4-Hydroxy-2,3,4,5-tetrahydrodipicolinate => 2,3,4,5-Tetrahydrodipicolinate. 2,3,4,5-Tetrahydrodipicolinate + NAD+ + H2O <=> (2S,4S)-4-Hydroxy-2,3,4,5-tetrahydrodipicolinate + NADH + H+ (R04198, EC 1.17.1.8). Catalysed by 4-hydroxy-tetrahydrodipicolinate reductase: dapB (PST05_34270). Alternatively: 2,3,4,5-Tetrahydrodipicolinate + NADP+ + H2O <=> (2S,4S)-4-Hydroxy-2,3,4,5-tetrahydrodipicolinate + NADPH + H+ (R04199, EC 1.17.1.8). Catalysed by 4-hydroxy-tetrahydrodipicolinate reductase: dapB.
5. 2,3,4,5-Tetrahydrodipicolinate => N-Succinyl-2-L-amino-6-oxoheptanedioate. Succinyl-CoA + 2,3,4,5-Tetrahydrodipicolinate + H2O <=> CoA + N-Succinyl-2-L-amino-6-oxoheptanedioate (R04365, EC 2.3.1.117). Catalysed by 2,3,4,5-tetrahydropyridine-2,6-dicarboxylate N-succinyltransferase: dapD (PST05_30365).
6. N-Succinyl-2-L-amino-6-oxoheptanedioate <=> N-Succinyl-LL-2,6-diaminoheptanedioate. N-Succinyl-LL-2,6-diaminoheptanedioate + 2-Oxoglutarate <=> N-Succinyl-2-L-amino-6-oxoheptanedioate + L-Glutamate (R04475, EC 2.6.1.17). Catalysed by N-succinyldiaminopimelate aminotransferase: PST05_25205.
7. N-Succinyl-LL-2,6-diaminoheptanedioate => LL-2,6-Diaminoheptanedioate. N-Succinyl-LL-2,6-diaminoheptanedioate + H2O <=> Succinate + LL-2,6-Diaminoheptanedioate (R02734, EC 3.5.1.18). Catalysed by succinyl-diaminopimelate desuccinylase: dapE (PST05_30375).
8. LL-2,6-Diaminoheptanedioate <=> meso-2,6-Diaminoheptanedioate (R02735, EC 5.1.1.7). Catalysed by diaminopimelate epimerase: dapF (PST05_34460).
9. meso-2,6-Diaminoheptanedioate => L-Lysine. Reaction R00451.

[Further reactions]
* UDP-N-acetylmuramoyl-L-alanyl-gamma-D-glutamyl-meso-2,6-diaminopimelate => UDP-N-acetylmuramoyl-L-alanyl-D-glutamyl-6-carboxy-L-lysyl-D-alanyl-D-alanine. ATP + UDP-N-acetylmuramoyl-L-alanyl-gamma-D-glutamyl-meso-2,6-diaminopimelate + D-Alanyl-D-alanine <=> ADP + Orthophosphate + UDP-N-acetylmuramoyl-L-alanyl-D-glutamyl-6-carboxy-L-lysyl-D-alanyl-D-alanine (R04617, EC 6.3.2.10). Catalysed by UDP-N-acetylmuramoyl-tripeptide--D-alanyl-D-alanine ligase: PST05_05625.

The pathway described above: Lysine biosynthesis - Rhodococcus sp. DK17
KEGG pathway rhdk00300
Class: Metabolism > Amino acid metabolism

[Modules complete in this genome]
* Lysine biosynthesis, succinyl-DAP pathway, aspartate => lysine (M00016)
